The Consensus Genome-Scale Metabolic Model of Yeast (hongzhonglu/digital_cell_course): Transport [vm, gm]
Organism: Saccharomyces cerevisiae S288C
8 reactions.

1. 1-phosphatidyl-1D-myo-inositol 3-phosphate (1-16:0, 2-16:1) transport, vacuolar membrane-Golgi membrane (r_3941)
   1-phosphatidyl-1D-myo-inositol 3-phosphate (1-16:0, 2-16:1) [vacuolar membrane] <=> 1-phosphatidyl-1D-myo-inositol 3-phosphate (1-16:0, 2-16:1) [Golgi membrane]

2. 1-phosphatidyl-1D-myo-inositol 3-phosphate (1-16:1, 2-16:1) transport, vacuolar membrane-Golgi membrane (r_3942)
   1-phosphatidyl-1D-myo-inositol 3-phosphate (1-16:1, 2-16:1) [vacuolar membrane] <=> 1-phosphatidyl-1D-myo-inositol 3-phosphate (1-16:1, 2-16:1) [Golgi membrane]

3. 1-phosphatidyl-1D-myo-inositol 3-phosphate (1-18:0, 2-16:1) transport, vacuolar membrane-Golgi membrane (r_3943)
   1-phosphatidyl-1D-myo-inositol 3-phosphate (1-18:0, 2-16:1) [vacuolar membrane] <=> 1-phosphatidyl-1D-myo-inositol 3-phosphate (1-18:0, 2-16:1) [Golgi membrane]

4. 1-phosphatidyl-1D-myo-inositol 3-phosphate (1-18:1, 2-16:1) transport, vacuolar membrane-Golgi membrane (r_3944)
   1-phosphatidyl-1D-myo-inositol 3-phosphate (1-18:1, 2-16:1) [vacuolar membrane] <=> 1-phosphatidyl-1D-myo-inositol 3-phosphate (1-18:1, 2-16:1) [Golgi membrane]

5. 1-phosphatidyl-1D-myo-inositol 3-phosphate (1-16:0, 2-18:1) transport, vacuolar membrane-Golgi membrane (r_3945)
   1-phosphatidyl-1D-myo-inositol 3-phosphate (1-16:0, 2-18:1) [vacuolar membrane] <=> 1-phosphatidyl-1D-myo-inositol 3-phosphate (1-16:0, 2-18:1) [Golgi membrane]

6. 1-phosphatidyl-1D-myo-inositol 3-phosphate (1-16:1, 2-18:1) transport, vacuolar membrane-Golgi membrane (r_3946)
   1-phosphatidyl-1D-myo-inositol 3-phosphate (1-16:1, 2-18:1) [vacuolar membrane] <=> 1-phosphatidyl-1D-myo-inositol 3-phosphate (1-16:1, 2-18:1) [Golgi membrane]

7. 1-phosphatidyl-1D-myo-inositol 3-phosphate (1-18:0, 2-18:1) transport, vacuolar membrane-Golgi membrane (r_3947)
   1-phosphatidyl-1D-myo-inositol 3-phosphate (1-18:0, 2-18:1) [vacuolar membrane] <=> 1-phosphatidyl-1D-myo-inositol 3-phosphate (1-18:0, 2-18:1) [Golgi membrane]

8. 1-phosphatidyl-1D-myo-inositol 3-phosphate (1-18:1, 2-18:1) transport, vacuolar membrane-Golgi membrane (r_3948)
   1-phosphatidyl-1D-myo-inositol 3-phosphate (1-18:1, 2-18:1) [vacuolar membrane] <=> 1-phosphatidyl-1D-myo-inositol 3-phosphate (1-18:1, 2-18:1) [Golgi membrane]